Lactobacillus sp. HMSC068B07 (Tjmoutinho/Lactobacillus): Fatty acid biosynthesis
Organism: Lactobacillus sp. HMSC068B07
12 reactions and 5 genes.
The model file names no subsystems; reactions are grouped by the subsystem or pathway that their identifiers have in BiGG, VMH, KEGG or MetaCyc, so a group may be only a fragment of its pathway.

- CoA + H+ + hexadecanoyl-acp <=> Palmitoyl-CoA + ACP in the cytosol. [Acyl-carrier-protein] acetyltransferase, encoded by 1715120_._3_._peg_._1487.
- H+ + Malonyl-CoA + ACP <=> CoA + Malonyl-acyl-carrierprotein- in the cytosol. Malonyl-CoA:[acyl-carrier-protein] S-malonyltransferase (EC 2.3.1.39, 2.3.1.85, 2.3.1.86), encoded by 1715120_._3_._peg_._1487.
- Butyryl-ACP + Malonyl-acyl-carrierprotein- => CO2 + 3-Oxohexanoyl-[acp] + ACP in the cytosol. butyryl-[acyl-carrier protein]:malonyl-[acyl-carrier-protein] C-acyltransferase (decarboxylating) (EC 2.3.1.179, 2.3.1.180, 2.3.1.41), encoded by 1715120_._3_._peg_._1484 and 1715120_._3_._peg_._1489.
- Acetyl-CoA + ACP <=> CoA + Acetyl-ACP in the cytosol. acetyl-CoA:[acyl-carrier-protein] S-acetyltransferase (EC 2.3.1.179, 2.3.1.180, 2.3.1.38), encoded by 1715120_._3_._peg_._1484 and 1715120_._3_._peg_._1489.
- Malonyl-acyl-carrierprotein- + Acetyl-ACP => CO2 + Acetoacetyl-ACP + ACP in the cytosol. Acyl-[acyl-carrier-protein]:malonyl-[acyl-carrier-protein] C-acyltransferase (decarboxylating) (EC 2.3.1.179, 2.3.1.180, 2.3.1.41), encoded by 1715120_._3_._peg_._1484 and 1715120_._3_._peg_._1489.
- H+ + Hexanoyl-ACP + Malonyl-acyl-carrierprotein- => CO2 + 3-oxooctanoyl-acp + ACP in the cytosol. hexanoyl-[acyl-carrier protein]:malonyl-[acyl-carrier-protein] C-acyltransferase (decarboxylating) (EC 2.3.1.179, 2.3.1.180, 2.3.1.41), encoded by 1715120_._3_._peg_._1484 and 1715120_._3_._peg_._1489.
- Decanoyl-ACP + Malonyl-acyl-carrierprotein- => CO2 + 3-oxododecanoyl-acp + ACP in the cytosol. Decanoyl-[acyl-carrier protein]:malonyl-[acyl-carrier-protein] C-acyltransferase (decarboxylating) (EC 2.3.1.179, 2.3.1.180, 2.3.1.41), encoded by 1715120_._3_._peg_._1484 and 1715120_._3_._peg_._1489.
- Dodecanoyl-ACP + Malonyl-acyl-carrierprotein- => CO2 + 3-oxotetradecanoyl-acp + ACP in the cytosol. dodecanoyl-[acyl-carrier-protein]:malonyl-[acyl-carrier-protein] C-acyltransferase (decarboxylating) (EC 2.3.1.179, 2.3.1.180, 2.3.1.41), encoded by 1715120_._3_._peg_._1484 and 1715120_._3_._peg_._1489.
- Myristoyl-ACP + Malonyl-acyl-carrierprotein- => CO2 + 3-oxohexadecanoyl-acp + ACP in the cytosol. Tetradecanoyl-[acyl-carrier protein]:malonyl-[acyl-carrier-protein] C-acyltransferase (decarboxylating) (EC 2.3.1.179, 2.3.1.180, 2.3.1.41), encoded by 1715120_._3_._peg_._1484 and 1715120_._3_._peg_._1489.
- Octanoyl-ACP + Malonyl-acyl-carrierprotein- => CO2 + 3-oxodecanoyl-acp + ACP in the cytosol. Octanoyl-[acyl-carrier protein]:malonyl-[acyl-carrier-protein] C-acyltransferase (decarboxylating) (EC 2.3.1.179, 2.3.1.180, 2.3.1.41), encoded by 1715120_._3_._peg_._1484 and 1715120_._3_._peg_._1489.
- ATP + CoA + Palmitate => PPi + AMP + H+ + Palmitoyl-CoA in the cytosol. Palmitate:CoA ligase (AMP-forming) (EC 6.2.1.3), encoded by 1715120_._3_._peg_._389.
- ATP + Acetyl-CoA + H2CO3 <=> ADP + Phosphate + H+ + Malonyl-CoA in the cytosol. Acetyl-CoA:carbon-dioxide ligase (ADP-forming) (EC 6.4.1.2), encoded by 1715120_._3_._peg_._807.

Genes: 1715120_._3_._peg_._1484, 1715120_._3_._peg_._1489, 1715120_._3_._peg_._1487, 1715120_._3_._peg_._389, 1715120_._3_._peg_._807